One subsystem of Path2Models BMID000000141241, a genome-scale metabolic model of Deinococcus radiodurans (strain ATCC 13939 / DSM 20539 / JCM 16871 / LMG 4051 / NBRC 15346 / NCIMB 9279 / R1 / VKM B-1422): 13 reactions and 7 genes.
The model assigns no subsystems; reactions are grouped by the KEGG pathway of their KEGG reaction, so a group may be only a fragment of its pathway. Arrows are two-way because the pipeline did not curate directions.

reaction | equation | compartment | EC | gene rule | PMID
Biotinyl-5'-AMP:apo-[carboxylase] ligase (AMP-forming) | H(+) + AMP + Holo-[carboxylase] <=> biotinyl-5'-AMP + Apo-[carboxylase] | intracellular | 6.3.4.10, 6.3.4.11, 6.3.4.15, 6.3.4.9 | DR_2341 | -
biotin:CoA ligase (AMP-forming) | H(+) + ATP + biotin <=> diphosphate(3-) + biotinyl-5'-AMP | intracellular | 6.2.1.11, 6.3.4.10, 6.3.4.11, 6.3.4.15, 6.3.4.9 | DR_2341 | -
R04869 | 2 H2O + Holo-[carboxylase] <=> Biocytin + 2 a peptide | intracellular | 3.4.-.- | DR_2515 | -
3-hydroxyglutaryl-[acp]-methyl-ester:NADP+ oxidoreductase | H(+) + NADPH + 3-Ketoglutaryl-[acp] methyl ester <=> NADP(+) + 3-Hydroxyglutaryl-[acp] methyl ester | intracellular | 1.1.1.100 | DR_0822 or DR_1943 | -
3-hydroxyglutaryl-[acp]-methyl-ester hydro-lyase | H2O + Enoylglutaryl-[acp] methyl ester <=> 3-Hydroxyglutaryl-[acp] methyl ester | intracellular | 4.2.1.59 | DR_1074 | -
glutaryl-[acp]-methyl-ester:NADP+ oxidoreductase | H(+) + NADPH + Enoylglutaryl-[acp] methyl ester <=> NADP(+) + Glutaryl-[acp] methyl ester | intracellular | 1.3.1.10 | DR_1967 | -
glutaryl-[acp]-methyl-ester:malonyl-[acyl-carrier protein] C-acyltransferase (decarboxylating) | CO(2) + holo-[acyl-carrier protein] + 3-Ketopimeloyl-[acp] methyl ester <=> carboxyacetyl-[acyl-carrier protein] + Glutaryl-[acp] methyl ester | intracellular | 2.3.1.179, 2.3.1.41 | DR_1941 | -
malonyl-[acyl-carrier protein]-methyl-ester:malonyl-[acyl-carrier protein] C-acyltransferase | CO(2) + holo-[acyl-carrier protein] + 3-Ketoglutaryl-[acp] methyl ester <=> carboxyacetyl-[acyl-carrier protein] + Malonyl-[acp] methyl ester | intracellular | 2.3.1.179, 2.3.1.41 | DR_1941 | -
3-hydroxypimeloyl-[acp]-methyl-ester:NADP+ oxidoreductase | H(+) + NADPH + 3-Ketopimeloyl-[acp] methyl ester <=> NADP(+) + 3-Hydroxypimeloyl-[acp] methyl ester | intracellular | 1.1.1.100 | DR_0822 or DR_1943 | -
3-hydroxypimeloyl-[acp]-methyl-ester hydro-lyase | H2O + Enoylpimeloyl-[acp] methyl ester <=> 3-Hydroxypimeloyl-[acp] methyl ester | intracellular | 4.2.1.59 | DR_1074 | -
pimelyl-[acyl-carrier protein]-methyl-ester:NADP+ oxidoreductase | H(+) + NADPH + Enoylpimeloyl-[acp] methyl ester <=> Pimelyl-[acyl-carrier protein] methyl ester + NADP(+) | intracellular | 1.3.1.10 | DR_1967 | -
S-Adenosyl-L-methionine:8-amino-7-oxononanoate aminotransferase | 8-amino-7-oxononanoic acid zwitterion + S-adenosyl-L-methionine <=> 7,8-diaminononanoate cation + S-adenosyl-4-methylthio-2-oxobutanoate | intracellular | 2.6.1.62 | - | -
7,8-Diaminononanoate:carbon-dioxide cyclo-ligase | 3 H(+) + dethiobiotin(1-) + ADP + phosphate <=> 7,8-diaminononanoate cation + CO(2) + ATP | intracellular | 6.3.3.3 | - | -

Genes: DR_2341, DR_2515, DR_0822, DR_1943, DR_1074, DR_1967, DR_1941

Subsystem: Biotin metabolism